One subsystem of KBase model GCF_000022525.1, a genome-scale metabolic model of Neorickettsia risticii str. Illinois: 18 reactions.
The model file names no subsystems; reactions are grouped by the subsystem or pathway that their identifiers have in BiGG, VMH, KEGG or MetaCyc, so a group may be only a fragment of its pathway.

1. D-glycero-beta-D-manno-heptose-7-phosphate aldose-ketose-isomerase, EC 5.3.1.28
   Sedoheptulose7-phosphate → D-Glycero-D-manno-heptose7-phosphate  (cytosol)

2. ATP:D-glycero-beta-D-manno-heptose 7-phosphate 1-phosphotransferase, EC 2.7.1.167
   ATP + D-Glycero-D-manno-heptose7-phosphate → ADP + H+ + D-Glycero-D-manno-heptose1-7-bisphosphate  (cytosol)

3. D-glycero-beta-D-manno-heptose 1,7-bisphosphate 7-phosphohydrolase, EC 3.1.3.82
   H2O + D-Glycero-D-manno-heptose1-7-bisphosphate → Phosphate + D-Glycero-D-manno-heptose1-phosphate  (cytosol)

4. ATP:D-glycero-beta-D-manno-heptose 1-phosphate adenylyltransferase, EC 2.7.7.70
   ATP + D-Glycero-D-manno-heptose1-phosphate → PPi + ADP-D-glycero-D-manno-heptose  (cytosol)

5. ADP-D-glycero-D-manno-heptose 6-epimerase, EC 5.1.3.20
   ADP-D-glycero-D-manno-heptose → ADP-L-glycero-D-manno-heptose  (cytosol)

6. (R)-3-Hydroxytetradecanoly-[acyl-carrier-protein]:UDP-N-acetyl-glucosamine 3-O-(3-hydroxytetradecanoyl)transferase, EC 2.3.1.129
   UDP-N-acetylglucosamine + H+ + HMA → UDP-3-O-(beta-hydroxymyristoyl)-N-acetylglucosamine + ACP  (cytosol)

7. UDP-3-O-[(3R)-3-hydroxymyristoyl]-N-acetylglucosamine amidohydrolase, EC 3.5.1.108
   H2O + UDP-3-O-(beta-hydroxymyristoyl)-N-acetylglucosamine → Acetate + UDP-3-O-(beta-hydroxymyristoyl)-D-glucosamine  (cytosol)

8. (3R)-3-hydroxymyristoyl-[acyl-carrier protein]:UDP-3-O-[(3R)-3-hydroxymyristoyl]-alpha-D-glucosamine N-acetyltransferase, EC 2.3.1.191
   UDP-3-O-(beta-hydroxymyristoyl)-D-glucosamine + HMA → UDP-2,3-bis(3-hydroxytetradecanoyl)glucosamine + ACP  (cytosol)

9. UDP-2,3-bis(3-hydroxytetradecanoyl)glucosamine:2,3-bis-(3-hydroxytetradecanoyl)-alpha-D-glucosaminyl-1-phosphate 2,3-bis(3-hydroxytetradecanoyl)-glucosaminyltransferase, EC 2.4.1.182
   UDP-2,3-bis(3-hydroxytetradecanoyl)glucosamine + Lipid X → UDP + Lipid A disaccharide  (cytosol)

10. ATP:2,3,2',3'-tetrakis(3-hydroxytetradecanoyl)-D-glucosaminyl-beta-D-1,6-glucosaminyl-alpha-phosphate 4-O'-phosphotransferase, EC 2.7.1.130
   ATP + Lipid A disaccharide → ADP + H+ + Lipid IV(A)  (cytosol)

11. CMP-3-deoxy-D-manno-oct-2-ulosonate:lipid IVA 3-deoxy-D-manno-oct-2-ulosonate transferase, EC 2.4.99.12
   CMP-KDO + Lipid IV(A) → CMP + H+ + KDO-lipid IV(A)  (cytosol)

12. CMP-3-deoxy-D-manno-oct-2-ulosonate:(KDO)-lipid IVA 3-deoxy-D-manno-oct-2-ulosonate transferase, EC 2.4.99.13
   CMP-KDO + KDO-lipid IV(A) → CMP + H+ + kdo2-lipid iva  (cytosol)

13. Endotoxin Synthesis (lauroyl transferase), EC 2.3.1.-, 2.3.1.241
   kdo2-lipid iva + Dodecanoyl-ACP → Lauroyl-KDO2-lipid IV(A) + ACP  (cytosol)

14. Endotoxin Synthesis (myristoyl transferase), EC 2.3.1.-
   Lauroyl-KDO2-lipid IV(A) + Myristoyl-ACP → kdo2-lipid a + ACP  (cytosol)

15. UDP-2,3-bis[(3R)-3-hydroxymyristoyl]-alpha-D-glucosamine 2,3-bis[(3R)-3-hydroxymyristoyl]-beta-D-glucosaminyl 1-phosphate phosphohydrolase, EC 3.6.1.54
   H2O + UDP-2,3-bis(3-hydroxytetradecanoyl)glucosamine → 2 H+ + UMP + Lipid X  (cytosol)

16. phosphoenolpyruvate:D-arabinose-5-phosphate C-(1-carboxyvinyl)transferase (phosphate-hydrolysing, 2-carboxy-2-oxoethyl-forming), EC 2.5.1.55, 4.1.2.16
   H2O + Phosphoenolpyruvate + D-Arabinose5-phosphate → Phosphate + 3-Deoxy-D-manno-octulosonate8-phosphate  (cytosol)

17. 3-Deoxy-D-manno-octulosonate-8-phosphate 8-phosphohydrolase, EC 3.1.3.45
   H2O + 3-Deoxy-D-manno-octulosonate8-phosphate → Phosphate + KDO  (cytosol)

18. CTP:3-deoxy-D-manno-octulosonate cytidylyltransferase, EC 2.7.7.38
   CTP + KDO → PPi + H+ + CMP-KDO  (cytosol)

Subsystem: Lipopolysaccharide biosynthesis